Thiamine metabolism in Listeria monocytogenes serovar 1/2a (strain ATCC BAA-679 / EGD-e)
Subsystem of Path2Models BMID000000141576, a genome-scale metabolic model of Listeria monocytogenes serovar 1/2a (strain ATCC BAA-679 / EGD-e). It holds 12 reactions and 15 genes.
The model assigns no subsystems; reactions are grouped by the KEGG pathway of their KEGG reaction, so a group may be only a fragment of its pathway. Arrows are two-way because the pipeline did not curate directions.

- Thiamin triphosphate + ADP <=> ATP + Thiamine diphosphate in the intracellular. ATP:thiamine-diphosphate phosphotransferase (EC 2.7.4.15, 2.7.6.2), encoded by lmo1817.
- H(+) + AMP + Thiamine diphosphate <=> ATP + Thiamine in the intracellular. ATP:thiamine diphosphotransferase (EC 2.7.6.2), encoded by lmo1817.
- H2O + Thiamine <=> H(+) + 4-amino-5-hydroxymethyl-2-methylpyrimidine + 5-(2-hydroxyethyl)-4-methylthiazole in the intracellular. Thiamin hydrolase (EC 3.5.99.2), encoded by lmo0315.
- H(+) + ADP + 4-amino-2-methyl-5-phosphonatomethylpyrimidine(2-) <=> ATP + 4-amino-5-hydroxymethyl-2-methylpyrimidine in the intracellular. ATP:4-amino-5-hydroxymethyl-2-methylpyrimidine 5-phosphotransferase (EC 2.7.1.49), encoded by lmo0317 or MetaCyc_LMO0317_MONOMER.
- H(+) + ADP + 4-methyl-5-(2-phosphonatooxyethyl)thiazole(2-) <=> ATP + 5-(2-hydroxyethyl)-4-methylthiazole in the intracellular. ATP:4-methyl-5-(2-hydroxyethyl)-thiazole 2-phosphotransferase (EC 2.7.1.50), encoded by lmo0316 or MetaCyc_LMO0316_MONOMER.
- Thiamin triphosphate + H2O <=> H(+) + Thiamine diphosphate + phosphate in the intracellular. Thiamin-triphosphate phosphohydrolase (EC 3.6.1.28), encoded by lmo1817.
- ATP + thiamine(1+) monophosphate(2-) <=> ADP + Thiamine diphosphate in the intracellular. ATP:thiamin-phosphate phosphotransferase (EC 2.7.4.16), no gene assigned.
- L-cysteine zwitterion + [Enzyme]-cysteine <=> L-alanine zwitterion + [Enzyme]-S-sulfanylcysteine in the intracellular. L-cysteine:[ThiI] sulfurtransferase (EC 2.8.1.7), encoded by lmo1513 or lmo1593 or lmo2022 or lmo2413.
- [Enzyme]-S-sulfanylcysteine + C15813 <=> C15814 in the intracellular. R07461, encoded by lmo1592.
- 2-Methyl-4-amino-5-hydroxymethylpyrimidine diphosphate + ADP <=> ATP + 4-amino-2-methyl-5-phosphonatomethylpyrimidine(2-) in the intracellular. ATP:4-amino-2-methyl-5-phosphomethylpyrimidine phosphotransferase (EC 2.7.4.7), encoded by lmo0317 or MetaCyc_LMO0317_MONOMER.
- H(+) + 2-Methyl-4-amino-5-hydroxymethylpyrimidine diphosphate + 4-methyl-5-(2-phosphonatooxyethyl)thiazole(2-) <=> diphosphate(3-) + thiamine(1+) monophosphate(2-) in the intracellular. 2-methyl-4-amino-5-hydroxymethylpyrimidine-diphosphate:4-methyl-5-(2-phosphoethyl)-thiazole 2-methyl-4-aminopyridine-5-methenyltransferase (EC 2.5.1.3), encoded by thiE or MetaCyc_LMO0318_MONOMER.
- H(+) + pyruvate + D-glyceraldehyde 3-phosphate <=> CO(2) + 1-deoxy-D-xylulose 5-phosphate(2-) in the intracellular. 1-Deoxy-D-xylulose-5-phosphate pyruvate-lyase (carboxylating) (EC 2.2.1.7), encoded by tktB or MetaCyc_LMO1365_MONOMER.